Path2Models BMID000000140585: Arginine and proline metabolism
Organism: Francisella tularensis subsp. tularensis (strain WY96-3418)
27 reactions and 13 genes.
The model assigns no subsystems; reactions are grouped by the KEGG pathway of their KEGG reaction, so a group may be only a fragment of its pathway. Arrows are two-way because the pipeline did not curate directions.

reaction | equation | compartment | EC | gene rule | PMID
MNXR32767_i: L-Glutamate:ammonia ligase (ADP-forming) | H(+) + L-glutamine zwitterion + ADP + phosphate <=> NH4(+) + ATP + L-glutamate | intracellular | 6.3.1.2 | FTW_1895 or FTW_1896 | -
MNXR33333_i: L-Glutamate:NADP+ oxidoreductase (deaminating) | H2O + NADP(+) + L-glutamate <=> H(+) + NH4(+) + 2-oxoglutarate + NADPH | intracellular | 1.4.1.13, 1.4.1.2, 1.4.1.3, 1.4.1.4 | FTW_0766 or FTW_1208 or FTW_1295 | -
MNXR59766_i: L-erythro-4-hydroxyglutamate:2-oxoglutarate aminotransferase | 2-oxoglutarate + 4-hydroxy-L-glutamate(1-) <=> L-glutamate + D-4-hydroxy-2-oxoglutarate | intracellular | 2.6.1.1, 2.6.1.23 | FTW_1208 or FTW_1295 | -
MNXR59767_i: D-Aspartate:2-oxoglutarate aminotransferase | 4-hydroxy-L-glutamate(1-) + oxaloacetate <=> D-4-hydroxy-2-oxoglutarate + D-aspartate(1-) | intracellular | 2.6.1.21 | FTW_1208 or FTW_1295 | -
MNXR32746_i: L-Glutamine amidohydrolase | H2O + L-glutamine zwitterion <=> NH4(+) + L-glutamate | intracellular | 1.4.1.13, 1.4.7.1, 3.5.1.2, 3.5.1.38, 4.3.3.6, 6.3.5.4, 6.3.5.5 | FTW_1896 or FTW_1895 | -
MNXR32068_i: (S)-1-pyrroline-5-carboxylate:NAD+ oxidoreductase | 2 H2O + (S)-1-pyrroline-5-carboxylate + NAD(+) <=> H(+) + NADH(2-) + L-glutamate | intracellular | 1.5.1.-, 1.5.1.12 | FTW_1189 | -
MNXR32829_i: (S)-1-pyrroline-5-carboxylate:NADP+ oxidoreductase | 2 H2O + (S)-1-pyrroline-5-carboxylate + NADP(+) <=> H(+) + NADPH + L-glutamate | intracellular | 1.5.1.12 | FTW_1189 | -
MNXR32297_i: L-Glutamate 5-semialdehyde:NAD+ oxidoreductase | H2O + L-glutamic 5-semialdehyde zwitterion + NAD(+) <=> 2 H(+) + NADH(2-) + L-glutamate | intracellular | 1.5.1.12 | FTW_1189 | -
MNXR32818_i: L-glutamate:NAD+ oxidoreductase (deaminating) | H2O + NAD(+) + L-glutamate <=> H(+) + NADH(2-) + NH4(+) + 2-oxoglutarate | intracellular | 1.4.1.2, 1.4.1.3, 1.4.1.4 | FTW_0766 or FTW_1208 or FTW_1295 | -
MNXR4062_i: L-Proline:NAD+ 5-oxidoreductase | H(+) + H(+) + NADH(2-) + (S)-1-pyrroline-5-carboxylate <=> L-proline + NAD(+) | intracellular | 1.5.1.2, 1.5.99.8 | FTW_0368 or FTW_1189 | -
MNXR3011_i: trans-4-Hydroxy-L-proline:NAD+ 5-oxidoreductase | H(+) + H(+) + NADH(2-) + 1-pyrroline-3-hydroxy-5-carboxylate <=> NAD(+) + trans-4-hydroxy-L-proline zwitterion | intracellular | 1.5.1.12, 1.5.1.2 | FTW_0368 | -
MNXR3012_i: trans-4-Hydroxy-L-proline:NADP+ 5-oxidoreductase | H(+) + H(+) + NADPH + 1-pyrroline-3-hydroxy-5-carboxylate <=> NADP(+) + trans-4-hydroxy-L-proline zwitterion | intracellular | 1.5.1.12, 1.5.1.2 | FTW_0368 | -
MNXR59472_i: trans-4-Hydroxy-L-proline:(acceptor) oxidoreductase | H(+) + FADH2 + 1-pyrroline-3-hydroxy-5-carboxylate <=> trans-4-hydroxy-L-proline zwitterion + FAD | intracellular | 1.5.-.-, 1.5.1.12, 1.5.99.8 | FTW_0368 | -
MNXR55820_i: L-Proline:NADP+ 5-oxidoreductase | 2 H(+) + (S)-1-pyrroline-5-carboxylate + NADPH <=> L-proline + NADP(+) | intracellular | 1.5.1.2 | FTW_0368 or FTW_1189 | -
MNXR26535_i: L-1-Pyrroline-3-hydroxy-5-carboxylate:NADP+ oxidoreductase | 2 H2O + NADP(+) + 1-pyrroline-3-hydroxy-5-carboxylate <=> H(+) + 4-hydroxy-L-glutamate(1-) + NADPH | intracellular | 1.5.1.12 | FTW_1189 | -
MNXR26532_i: L-1-Pyrroline-3-hydroxy-5-carboxylate:NAD+ oxidoreductase | 2 H2O + NAD(+) + 1-pyrroline-3-hydroxy-5-carboxylate <=> H(+) + NADH(2-) + 4-hydroxy-L-glutamate(1-) | intracellular | 1.5.1.-, 1.5.1.12 | FTW_1189 | -
MNXR54919_i: L-erythro-4-Hydroxyglutamate:NAD+ oxidoreductase | H2O + L-4-hydroxyglutamate semialdehyde + NAD(+) <=> 2 H(+) + NADH(2-) + 4-hydroxy-L-glutamate(1-) | intracellular | 1.5.1.12, 1.5.99.8 | FTW_1189 | -
MNXR337_i: 4-aminobutanal:NAD+ 1-oxidoreductase | H2O + 4-ammoniobutanal + NAD(+) <=> 2 H(+) + NADH(2-) + 4-aminobutanoate | intracellular | 1.2.1.-, 1.2.1.19, 1.2.1.3 | FTW_0988 | -
MNXR14923_i: 4-Aminobutyraldehyde:NAD+ oxidoreductase | H2O + 4-ammoniobutanal + NADP(+) <=> 2 H(+) + 4-aminobutanoate + NADPH | intracellular | 1.2.1.3 | FTW_0988 | -
MNXR3689_i: N4-Acetylaminobutanal:NAD+ oxidoreductase | 2 H(+) + NADH(2-) + 4-acetamidobutanoate <=> 4-acetamidobutanal + H2O + NAD(+) | intracellular | 1.2.1.3 | FTW_0988 | -
MNXR56693_i: L-proline:(acceptor) oxidoreductase | H(+) + AH2 + (S)-1-pyrroline-5-carboxylate <=> L-proline + an oxidized electron acceptor | intracellular | 1.5.99.8 | FTW_1189 or FTW_0368 | -
MNXR3985_i: L-ornithine ammonia-lyase (cyclizing; L-proline-forming) | L-ornithinium(1+) <=> L-proline + NH4(+) | intracellular | 4.3.1.12 | FTW_0394 | -
MNXR6639_i: Agmatine iminohydrolase | H2O + agmatinium(2+) <=> N-carbamoylputrescinium(1+) + NH4(+) | intracellular | 3.5.3.12 | FTW_1639 | -
MNXR6619_i: N-Carbamoylputrescine amidohydrolase | 2 H(+) + N-carbamoylputrescinium(1+) + H2O <=> putrescine + CO(2) + NH4(+) | intracellular | 3.5.1.53 | FTW_1638 | -
MNXR484_i: S-adenosyl-L-methionine carboxy-lyase [(5-deoxy-5-adenosyl)(3-aminopropyl)methylsulfonium-forming] | H(+) + S-adenosyl-L-methionine <=> CO(2) + S-adenosylmethioninaminium | intracellular | 4.1.1.50 | FTW_1644 | -
MNXR4892_i: S-adenosylmethioninamine:putrescine 3-aminopropyltransferase | H(+) + spermidine(3+) + 5'-S-methyl-5'-thioadenosine <=> putrescine + S-adenosylmethioninaminium | intracellular | 2.5.1.16 | FTW_1643 | -
MNXR4895_i: S-adenosylmethioninamine:spermidine 3-aminopropyltransferase | H(+) + 5'-S-methyl-5'-thioadenosine + spermine(4+) <=> spermidine(3+) + S-adenosylmethioninaminium | intracellular | 2.5.1.16, 2.5.1.22 | FTW_1643 | -

Genes: FTW_0766, FTW_1208, FTW_1295, FTW_1895, FTW_1896, FTW_1189, FTW_1643, FTW_1644, FTW_0368, FTW_1639, FTW_1638, FTW_0988, FTW_0394